Exchange and demand reactions in an organism or community that the file does not name
Subsystem of SRR9220552.asm1 (Gibbons-Lab/2021_microbiome_course_data), a genome-scale metabolic model of an organism or community that the file does not name. It holds 242 reactions.

Boundary reactions, cytosol, leaves the system: 2-Octaprenyl-6-hydroxyphenol; P-Cresol; Lipoate (protein bound).
Boundary reactions, extracellular space, both ways: (R)-Propane-1,2-diol; (S)-Propane-1,2-diol; 2,5-diketo-D-gluconate; 2-Dehydro-3-deoxy-D-gluconate; N 2 methyl 3 5 dinitrophenyl 4 methyl 3 5 dinitroaniline; 2 methylpropanoic acid; 2-Phosphoglycolate; 3,4-Dihydroxybenzoate; N N bis 3 5 dinitrotolyl amine; 3 AMP; 3 CMP; Guanosine 3 phosphate; 3 methylbutanoic acid; 3-Oxoadipate; 3 UMP; 4-Aminobutanoate; 4-Amino-5-hydroxymethyl-2-methylpyrimidine; 4-Hydroxy-benzyl alcohol; 4-Hydroxybenzoate; Trans 4 Hydroxy L proline; 4 Oxopentanoate; 5'-deoxyribose; L-alanine-L-glutamate; Alpha L Arabinan; L-Cysteate; 3 Hydroxy 4Z decenic acid; 3 hydroxydecanoic acid; 3 hydroxyoctanoic acid; 3 Hydroxytetradecanoic acid; D-Arabitol; L Arabinitol; Acetoacetate; Acetaldehyde; N-Acetyl-D-glucosamine; N-Acetyl-D-mannosamine; N-Acetylneuraminate; R Acetoin; Acetamide; Adenine; 2-Oxoglutarate; Beta-Alanine; Ala L asp L; Ala L glu L; D-Alanine; L-Alanine; N-Acetyl-D-glucosamine(anhydrous)N-Acetylmuramic acid; L-Arabinose; Arbutin 6-phosphate; Arbutin; L-Arginine; L-Ascorbate; L-Asparagine; L-Aspartate; Biotin; Benzoate; Benzaldehyde; Benzyl alcohol; Calcium; Cellobiose; Cys Gly; Choline; N,N'-diacetylchitobiose; Citrate; Chloride; CO2; Carbon monoxide; Coenzyme A; Co2+; Creatine cytosol; L-Carnitine; Creatinine; Cytosine; Copper; L-Cysteine; Decanoate (n-C10:0); Dextrin; Dihydroxyacetone; 4,5-dihydroxy-2,3-pentanedione; Deoxyribose; 1-deoxy-D-xylulose; Enterochelin; Ethanolamine; Fe2+; Iron (Fe3+); Fe(III)dicitrate; Ferrypyoverdine P putida KT2440 specific; Fe-enterobactin; Folate; D-Fructose; L-fuculose; D-Glucose 1-phosphate; Sn-Glycero-3-phosphocholine; Sn-Glycero-3-phosphoethanolamine; Glycerophosphoglycerol; Sn-Glycero-3-phospho-1-inositol; Glycerophosphoserine; Beta D-Galactose; D-Galactose; Galactitol; D-Glucosamine; Glycolaldehyde; D-Glucose; Alpha D-glucose; D-Glucarate; L-Glutamine; L-Glutamate; Beta-1,3/1,4-glucan (Barley, n=4, Glc beta1->3,4 Glc); Beta-1,3/1,4-glucan (Barley, n=6, Glc beta1->3,4 Glc); Glutarate; Gly asn L; Gly asp L; Glycine; Gly glu L; Gly pro L C7H12N2O3; D-Glyceraldehyde; Glycine betaine; Glycerol 2-phosphate; Glycerol 3-phosphate; Glycerol; Glycolate; Reduced glutathione; Guanine; H2O; Hydrogen sulfide; H+; Bicarbonate; L-Histidine; Hexanoate (n-C6:0); Hypoxanthine; Isobutanol; L-Isoleucine; Myo-Inositol; Iron bound extracellular staphyloferrin A; Iron bound extracellular staphyloferrin B; Potassium; Lactose; L-Leucine; Lipoate; Laminaribiose; L-Lysine; D-Malate; Maltose; Maltoheptaose; Maltohexaose; Maltotriose; Maltotetraose; D-Mannose; Mannobiose (beta-1,4); Mannotriose (beta-1,4); Melibiose.
Boundary reactions, extracellular space, both ways: Methanol; Met L ala L C8H16N2O3S; D-Methionine; L-Methionine; L methionine R oxide; L Methionine S oxide; L-methionine-R-sulfoxide; L-Methionine Sulfoxide; Magnesium; S-Methyl-L-methionine; Manganese; D-Mannitol 1-phosphate; D-Mannitol; Molybdate; Methanesulfonate; Nicotinate; Nicotinamide; Ammonium; NMN; Nitrite; Nitrate; O2; Octadecenoate (n-C18:1); Octanoate (n-C8:0); Ornithine; Phenylacetaldehyde; Phenylethyl alcohol; Phenethylamine; L-Phenylalanine; Protoheme; Phosphate; (R)-Pantothenate; Propionate (n-C3:0); Propanoyl phosphate; Diphosphate; L-Proline; Proline-histidine-glutamine tripeptide; O-Phospho-L-serine; Putrescine; Pyoverdine P putida specific; Pyruvate; Alpha-D-Ribose 5-phosphate; Raffinose; Ribitol; D-Ribose; Riboflavin C17H20N4O6; L-Rhamnose; Sulfur; Salmochelin-S4; Salmochelin-S4-Fe-III; D-Sorbitol; Selenate; D-Serine; L-Serine; Serine-glutamine-glycine tripeptide; Shikimate; Selenite; Sulfate; Spermidine; Starch; Staphyloferrin A; Staphyloferrin B; Succinate; Sucrose; L-tartrate; Taurine; Thiamin; L-Threonine; L-Threonine O-3-phosphate; 2 4 6 Trinitrotoluene; Trehalose; L-Tryptophan; Thiosulfate; Trithionate; L-Tyrosine; Undecaprenyl diphosphate; Undecaprenyl phosphate; UMP; Uracil; Urate; Urea; Uridine; L-Valine; Xanthine; Xylotriose; D-Xylose; Xylan (4 backbone units, 1 glcur side chain); Xylobiose; Zinc.